Tyrosine metabolism in Staphylococcus aureus PPUKM 332 2009
Subsystem of AGORA2 Staphylococcus aureus PPUKM 332 2009, a genome-scale metabolic model of Staphylococcus aureus PPUKM 332 2009, version 2.01. It holds 3 reactions and 4 genes.

- NAD+ + Prephenate -> 3-(4-hydroxyphenyl)pyruvate + CO2 + NADH in the cytosol. prephenate dehydrogenase (EC 1.3.1.12), encoded by 1235276.3.1415_15.peg.
- 2-Oxoglutarate + L-tyrosine <-> 3-(4-hydroxyphenyl)pyruvate + L-glutamate in the cytosol. Tyrosine Transaminase (EC 2.6.1.1, 2.6.1.5, 2.6.1.57, 2.6.1.9), encoded by 1235276.3.2062_21.peg or 1235276.3.804_17.peg.
- NADP+ + Prephenate -> 3-(4-hydroxyphenyl)pyruvate + CO2 + NADPH in the cytosol. PrephenateNADP+ oxidoreductase(decarboxylating) (EC 1.3.1.13), encoded by C767_RS0106955.

Genes: 1235276.3.1415_15.peg, C767_RS0106955, 1235276.3.2062_21.peg, 1235276.3.804_17.peg